One subsystem of AGORA 1.03 Gemella sanguinis ATCC700632, a genome-scale metabolic model of Gemella sanguinis ATCC700632: 5 reactions and 5 genes.

reaction | equation | compartment | EC | gene rule | PMID
3, 4-Dihydroxyphenylethyleneglycol:NAD+ Oxidoreductase | 3,4-Dihydroxymandelaldehyde + H+ + NADH <=> 3,4-Dihydroxyphenylethyleneglycol + NAD+ | cytosol | 1.1.1.1 | g.241224.CDS.257 or g.241224.CDS.1096 | -
3-Hydroxy-L-Tyrosine Carboxy-Lyase | L-dopa + H+ => CO2 + dopaminium(1+) | cytosol | 4.1.1.28 | g.241224.CDS.12 | -
L-Tyrosine Carboxy-Lyase | H+ + L-tyrosine => CO2 + tyraminium | cytosol | 4.1.1.25, 4.1.1.28 | g.241224.CDS.12 | -
L tyrosine phenol lyase deaminating pyruvate forming | H2O + L-tyrosine => Ammonium + Phenol + pyruvate | cytosol | 4.1.99.19 | unknown gene | -
Tyrosine Transaminase | 2-Oxoglutarate + L-tyrosine <=> 3-(4-hydroxyphenyl)pyruvate + L-glutamate(1-) | cytosol | 2.6.1.1, 2.6.1.5, 2.6.1.57 | g.241224.CDS.431 or g.241224.CDS.1401 | -

Subsystem: Tyrosine metabolism